One subsystem of output_orthofinder_from_LF82 (PaulineGHG/aucomana), a genome-scale metabolic model of an organism or community that the file does not name: 3 reactions and 3 genes.

- L-glutamate + ATP -> γ-L-glutamyl 5-phosphate + ADP in the cytosol. glutamate 5-kinase, encoded by ECIAI1_0281.
- γ-L-glutamyl 5-phosphate + NADPH + H+ -> NADP+ + L-glutamate-5-semialdehyde + phosphate in the cytosol. Gamma-glutamyl phosphate reductase, encoded by ECIAI1_0282.
- (S)-1-pyrroline-5-carboxylate + NAD(P)H + 2 H+ -> L-proline + NAD(P)+ in the cytosol. Pyrroline-5-carboxylate reductase, encoded by ECIAI1_0386.

Subsystem: L-proline biosynthesis I